One subsystem of AGORA2 Staphylococcus aureus subsp aureus JH9, a genome-scale metabolic model of Staphylococcus aureus subsp aureus JH9, version 2.01: 10 reactions and 4 genes.

1. DCMP Deaminase, EC 3.5.4.12
   dCMP + H2O + H+ <-> dUMP + Ammonium  (cytosol)
   Genes: SAURJH9_RS08770

2. 5-Nucleotidase (dUMP), EC 3.1.3.5, 3.1.3.89
   dUMP + H2O -> Deoxyuridine + phosphate  (cytosol)
   Genes: SAURJH9_RS00125

3. 5-Nucleotidase (UMP), EC 3.1.3.5
   H2O + UMP -> phosphate + Uridine  (cytosol)
   Genes: SAURJH9_RS00125

4. Pyrimidine-Nucleoside Phosphorylase (Uracil), EC 2.4.2.2, 2.4.2.3
   phosphate + Uridine <-> alpha-D-Ribose 1-phosphate + uracil  (cytosol)
   Genes: SAURJH9_RS11780

5. pyrimidine nucleoside phosphorylase cytosine, EC 2.4.2.2
   cytosine + alpha-D-Ribose 1-phosphate <-> Cytidine + phosphate  (cytosol)
   Genes: SAURJH9_RS11780

6. Cytidine Deaminase, EC 3.5.4.5
   Cytidine + H2O + H+ -> Ammonium + Uridine  (cytosol)
   Genes: SAURJH9_RS08665

7. 5-Nucleotidase (dCMP), EC 3.1.3.5, 3.1.3.89
   dCMP + H2O -> Deoxycytidine + phosphate  (cytosol)
   Genes: SAURJH9_RS00125

8. Deoxycytidine Deaminase, EC 3.5.4.5
   Deoxycytidine + H2O + H+ -> Deoxyuridine + Ammonium  (cytosol)
   Genes: SAURJH9_RS08665

9. 5-Nucleotidase (CMP), EC 3.1.3.5, 3.1.3.91
   CMP + H2O -> Cytidine + phosphate  (cytosol)
   Genes: SAURJH9_RS00125

10. 5-Nucleotidase (dTMP), EC 3.1.3.35, 3.1.3.5, 3.1.3.89
   dTMP + H2O -> phosphate + Thymidine  (cytosol)
   Genes: SAURJH9_RS00125

Subsystem: Pyrimidine catabolism